One subsystem of 1260.177 (emmamglass/PATHGENN), a genome-scale metabolic model of Finegoldia magna: 11 reactions and 5 genes.
The model file names no subsystems; reactions are grouped by the subsystem or pathway that their identifiers have in BiGG, VMH, KEGG or MetaCyc, so a group may be only a fragment of its pathway.
Identifiers like cdy:F3K33_18190 are KEGG genes, often of other species, which seem to stand in for this genome's matching genes.

1. Acyl-Coenzyme A Ligase, EC 6.2.1.3
   Palmitate + ATP + CoA → Palmitoyl-CoA + PPi + AMP + H+  (cytosol)
   Genes: cdy:F3K33_18190

2. Fatty-Acyl-Acp Hydrolase (N-C8:0), EC 3.1.2.-, 3.1.2.14
   Octanoyl-ACP + H2O ⇌ octanoate + H+ + ACP  (cytosol)
   Genes: fma:FMG_1119 or bfm:BP422_17875

3. Fatty-Acyl-Acp Hydrolase (N-C10:0), EC 3.1.2.-, 3.1.2.14
   Decanoyl-ACP + H2O ⇌ Decanoate + H+ + ACP  (cytosol)
   Genes: fma:FMG_1119 or bfm:BP422_17875

4. 3.1.2.21-RXN, EC 3.1.2.14
   Dodecanoyl-ACP + H2O ⇌ ddca + H+ + ACP  (cytosol)
   Genes: fma:FMG_1119 or bfm:BP422_17875

5. (3R)-3-Hydroxypalmitoyl-[acyl-carrier-protein]:NADP+ oxidoreductase, EC 1.1.1.100, 2.3.1.85, 2.3.1.86
   R-3-hydroxypalmitoyl-acyl-carrierprotein- + NADP + 2 H+ ⇌ 3-oxohexadecanoyl-acp + NADPH  (cytosol)
   Genes: dwd:DSCW_59070 or fma:FMG_0818

6. 3-Oxo-Dodecanoyl-[Acyl-Carrier Protein] Reductase, EC 1.1.1.100, 2.3.1.85, 2.3.1.86
   D-3-Hydroxydodecanoyl-[acp] + NADP ⇌ 3-oxododecanoyl-acp + NADPH  (cytosol)
   Genes: dwd:DSCW_59070 or fma:FMG_0818

7. (3R)-3-Hydroxydecanoyl-[acyl-carrier-protein]:NADP+ oxidoreductase, EC 1.1.1.100, 2.3.1.85, 2.3.1.86
   (R)-3-Hydroxydecanoyl-[acyl-carrier protein] + NADP ⇌ 3-oxodecanoyl-acp + NADPH + H+  (cytosol)
   Genes: dwd:DSCW_59070 or fma:FMG_0818

8. (3R)-3-Hydroxybutanoyl-[acyl-carrier protein]:NADP+ oxidoreductase, EC 1.1.1.100, 2.3.1.85, 2.3.1.86
   (R)-3-Hydroxybutanoyl-[acyl-carrier protein] + NADP ⇌ Acetoacetyl-ACP + NADPH  (cytosol)
   Genes: dwd:DSCW_59070 or fma:FMG_0818

9. 3-Oxo-Meristoyl-[Acyl-Carrier Protein] Reductase, EC 1.1.1.100, 2.3.1.85, 2.3.1.86
   HMA + NADP ⇌ 3-oxotetradecanoyl-acp + NADPH  (cytosol)
   Genes: dwd:DSCW_59070 or fma:FMG_0818

10. (3R)-3-Hydroxyoctanoyl-[acyl-carrier-protein]:NADP+ oxidoreductase, EC 1.1.1.100, 2.3.1.85, 2.3.1.86
   (R)-3-Hydroxyoctanoyl-[acyl-carrier protein] + NADP ⇌ 3-oxooctanoyl-acp + NADPH + H+  (cytosol)
   Genes: dwd:DSCW_59070 or fma:FMG_0818

11. 3-Hydroxyhexanoyl-[Acyl-Carrier Protein] Reductase, EC 1.1.1.100, 2.3.1.85, 2.3.1.86
   D-3-Hydroxyhexanoyl-[acp] + NADP ⇌ 3-Oxohexanoyl-[acp] + NADPH  (cytosol)
   Genes: dwd:DSCW_59070 or fma:FMG_0818

Subsystem: Fatty acid biosynthesis